AGORA2 Campylobacter coli 1148: Fructose and mannose metabolism
Organism: Campylobacter coli 1148
10 reactions and 11 genes.

1. D-Fructose 1-Phosphate D-Glyceraldehyde-3-Phosphate-Lyase, EC 4.1.2.13
   D-Fructose 1-phosphate <=> Dihydroxyacetone phosphate + D-Glyceraldehyde  (cytosol)
   Genes: CCO25_RS02790

2. L-fuculose 1-phosphate aldolase, EC 4.1.2.17
   L-Fuculose 1-phosphate <=> Dihydroxyacetone phosphate + (S)-lactaldehyde  (cytosol)
   Genes: CCO25_RS03125

3. L-fucose isomerase, EC 5.3.1.25
   L-fucose <=> L-fuculose  (cytosol)

4. L-fuculokinase, EC 2.7.1.51
   ATP + L-fuculose => ADP + L-Fuculose 1-phosphate + proton  (cytosol)

5. GDP-D-Mannose Dehydratase, EC 4.2.1.47
   GDP-alpha-D-mannose(2-) => GDP-4-dehydro-6-deoxy-alpha-D-mannose(2-) + Water  (cytosol)
   Genes: CCO25_RS03070 or WP_002808677.1

6. GDP-L-Fucose Synthase, EC 1.1.1.271
   GDP-4-dehydro-6-deoxy-alpha-D-mannose(2-) + proton + Nicotinamide adenine dinucleotide phosphate - reduced => GDP-L-fucose(2-) + Nicotinamide adenine dinucleotide phosphate  (cytosol)
   Genes: CCO25_RS03060

7. Phosphomannomutase, EC 5.4.2.8
   D-Mannose 1-phosphate <=> D-Mannose 6-phosphate  (cytosol)
   Genes: CCO25_RS03015

8. Mannose-6-Phosphate Isomerase, EC 5.3.1.8
   D-Mannose 6-phosphate <=> D-Fructose 6-phosphate  (cytosol)
   Genes: CCO25_RS03075

9. salicylaldehyde:NAD+ oxidoreductase
   Water + Nicotinamide adenine dinucleotide + Salicylaldehyde <=> 2 proton + Nicotinamide adenine dinucleotide - reduced + Salicylic acid, o-Hydroxybenzoic acid  (cytosol)
   Genes: CCO25_RS04195 or WP_002804984.1

10. xylose isomerase, EC 5.3.1.5
   D-glucose <=> D-Fructose  (cytosol)
   Genes: CCO25_RS06295 or WP_002784137.1

Genes: CCO25_RS02790, CCO25_RS03125, CCO25_RS03060, CCO25_RS03070, WP_002808677.1, CCO25_RS03075, CCO25_RS03015, CCO25_RS04195, WP_002804984.1, CCO25_RS06295, WP_002784137.1